# Peptidoglycan biosynthesis - Corynebacterium diphtheriae VA01
KEGG pathway cdv00550
Organism: Corynebacterium diphtheriae VA01 (Prokaryotes > Bacteria > Actinomycetota > Corynebacterium)
Derived from the reference map by orthology, which does not show that the pathway is active here.
Class: Metabolism > Glycan biosynthesis and metabolism

Peptidoglycan is a macromolecule made of long aminosugar strands cross-linked by short peptides. It forms the cell wall in bacteria surrounding the cytoplasmic membrane. The glycan strands are typically comprised of repeating N-acetylglucosamine (GlcNAc) and N-acetylmuramic acid (MurNAc) disaccharides. Each MurNAc is linked to a peptide of three to five amino acid residues. Disaccharide subunits are first assembled on the cytoplasmic side of the bacterial membrane on a polyisoprenoid anchor (lipid I and II). Polymerization of disaccharide subunits by transglycosylases and cross-linking of glycan strands by transpeptidases occur on the other side of the membrane. Bacterial cell wall biosynthesis inhibitors form a major class of antibiotics.

## Reactions
UDP-N-acetyl-alpha-D-glucosamine => UDP-N-acetyl-3-(1-carboxyvinyl)-D-glucosamine. Phosphoenolpyruvate + UDP-N-acetyl-alpha-D-glucosamine <=> UDP-N-acetyl-3-(1-carboxyvinyl)-D-glucosamine + Orthophosphate (R00660, EC 2.5.1.7). Catalysed by UDP-N-acetylglucosamine 1-carboxyvinyltransferase: murA (CDVA01_1733).
UDP-N-acetyl-3-(1-carboxyvinyl)-D-glucosamine => UDP-N-acetylmuramate. UDP-N-acetylmuramate + NAD+ <=> UDP-N-acetyl-3-(1-carboxyvinyl)-D-glucosamine + NADH + H+ (R03191, EC 1.3.1.98). Catalysed by UDP-N-acetylmuramate dehydrogenase: murB (CDVA01_0277).
UDP-N-acetylmuramate => UDP-N-acetylmuramoyl-L-alanine. ATP + UDP-N-acetylmuramate + L-Alanine <=> ADP + Orthophosphate + UDP-N-acetylmuramoyl-L-alanine (R03193, EC 6.3.2.8). Catalysed by UDP-N-acetylmuramate--alanine ligase: murC (CDVA01_1470).
UDP-N-acetylmuramoyl-L-alanine => UDP-N-acetylmuramoyl-L-alanyl-D-glutamate. ATP + UDP-N-acetylmuramoyl-L-alanine + D-Glutamate <=> ADP + Orthophosphate + UDP-N-acetylmuramoyl-L-alanyl-D-glutamate (R02783, EC 6.3.2.9). Catalysed by UDP-N-acetylmuramoylalanine--D-glutamate ligase: murD (CDVA01_1473).
UDP-N-acetylmuramoyl-L-alanyl-gamma-D-glutamyl-L-lysine + D-Alanyl-D-alanine => UDPMurNAc(oyl-L-Ala-D-gamma-Glu-L-Lys-D-Ala-D-Ala). ATP + UDP-N-acetylmuramoyl-L-alanyl-gamma-D-glutamyl-L-lysine + D-Alanyl-D-alanine <=> ADP + Orthophosphate + UDPMurNAc(oyl-L-Ala-D-gamma-Glu-L-Lys-D-Ala-D-Ala) (R04573, EC 6.3.2.10). Catalysed by UDP-N-acetylmuramoyl-tripeptide--D-alanyl-D-alanine ligase: murF (CDVA01_1475).
UDPMurNAc(oyl-L-Ala-D-gamma-Glu-L-Lys-D-Ala-D-Ala) + di-trans,poly-cis-Undecaprenyl phosphate => MurAc(oyl-L-Ala-D-gamma-Glu-L-Lys-D-Ala-D-Ala)-diphospho-undecaprenol. UDPMurNAc(oyl-L-Ala-D-gamma-Glu-L-Lys-D-Ala-D-Ala) + di-trans,poly-cis-Undecaprenyl phosphate <=> UMP + MurAc(oyl-L-Ala-D-gamma-Glu-L-Lys-D-Ala-D-Ala)-diphospho-undecaprenol (R05629, EC 2.7.8.13). Catalysed by phospho-N-acetylmuramoyl-pentapeptide-transferase: mraY (CDVA01_1474).
MurAc(oyl-L-Ala-D-gamma-Glu-L-Lys-D-Ala-D-Ala)-diphospho-undecaprenol => Undecaprenyl-diphospho-N-acetylmuramoyl-(N-acetylglucosamine)-L-alanyl-gamma-D-glutamyl-L-lysyl-D-alanyl-D-alanine. MurAc(oyl-L-Ala-D-gamma-Glu-L-Lys-D-Ala-D-Ala)-diphospho-undecaprenol + UDP-N-acetyl-alpha-D-glucosamine <=> Undecaprenyl-diphospho-N-acetylmuramoyl-(N-acetylglucosamine)-L-alanyl-gamma-D-glutamyl-L-lysyl-D-alanyl-D-alanine + UDP (R05662, EC 2.4.1.227). Catalysed by UDP-N-acetylglucosamine--N-acetylmuramyl-(pentapeptide) pyrophosphoryl-undecaprenol N-acetylglucosamine transferase: murG (CDVA01_1471).
Undecaprenyl-diphospho-N-acetylmuramoyl-(N-acetylglucosamine)-L-alanyl-gamma-D-glutamyl-L-lysyl-D-alanyl-D-alanine => Undecaprenyl-diphospho-N-acetylmuramoyl-(N-acetylglucosamine)-L-alanyl-D-isoglutaminyl-L-lysyl-D-alanyl-D-alanine. ATP + Undecaprenyl-diphospho-N-acetylmuramoyl-(N-acetylglucosamine)-L-alanyl-gamma-D-glutamyl-L-lysyl-D-alanyl-D-alanine + Ammonia <=> ADP + Orthophosphate + Undecaprenyl-diphospho-N-acetylmuramoyl-(N-acetylglucosamine)-L-alanyl-D-isoglutaminyl-L-lysyl-D-alanyl-D-alanine (R05030, EC 6.3.5.13). Catalysed by lipid II isoglutaminyl synthase (glutamine-hydrolysing): CDVA01_0163; lipid II isoglutaminyl synthase (glutamine-hydrolysing): CDVA01_0164.
UDP-N-acetylmuramoyl-L-alanyl-D-glutamate => UDP-N-acetylmuramoyl-L-alanyl-gamma-D-glutamyl-meso-2,6-diaminopimelate. ATP + UDP-N-acetylmuramoyl-L-alanyl-D-glutamate + meso-2,6-Diaminoheptanedioate <=> ADP + Orthophosphate + UDP-N-acetylmuramoyl-L-alanyl-gamma-D-glutamyl-meso-2,6-diaminopimelate (R02788, EC 6.3.2.13). Catalysed by UDP-N-acetylmuramoyl-L-alanyl-D-glutamate--2,6-diaminopimelate ligase: murE (CDVA01_1476).
UDP-N-acetylmuramoyl-L-alanyl-gamma-D-glutamyl-meso-2,6-diaminopimelate + D-Alanyl-D-alanine => UDP-N-acetylmuramoyl-L-alanyl-D-glutamyl-6-carboxy-L-lysyl-D-alanyl-D-alanine. ATP + UDP-N-acetylmuramoyl-L-alanyl-gamma-D-glutamyl-meso-2,6-diaminopimelate + D-Alanyl-D-alanine <=> ADP + Orthophosphate + UDP-N-acetylmuramoyl-L-alanyl-D-glutamyl-6-carboxy-L-lysyl-D-alanyl-D-alanine (R04617, EC 6.3.2.10). Catalysed by UDP-N-acetylmuramoyl-tripeptide--D-alanyl-D-alanine ligase: murF.
UDP-N-acetylmuramoyl-L-alanyl-D-glutamyl-6-carboxy-L-lysyl-D-alanyl-D-alanine + di-trans,poly-cis-Undecaprenyl phosphate => Undecaprenyl-diphospho-N-acetylmuramoyl-L-alanyl-D-glutamyl-meso-2,6-diaminopimeloyl-D-alanyl-D-alanine. UDP-N-acetylmuramoyl-L-alanyl-D-glutamyl-6-carboxy-L-lysyl-D-alanyl-D-alanine + di-trans,poly-cis-Undecaprenyl phosphate <=> UMP + Undecaprenyl-diphospho-N-acetylmuramoyl-L-alanyl-D-glutamyl-meso-2,6-diaminopimeloyl-D-alanyl-D-alanine (R05630, EC 2.7.8.13). Catalysed by phospho-N-acetylmuramoyl-pentapeptide-transferase: mraY.
Undecaprenyl-diphospho-N-acetylmuramoyl-L-alanyl-D-glutamyl-meso-2,6-diaminopimeloyl-D-alanyl-D-alanine => Undecaprenyl-diphospho-N-acetylmuramoyl-(N-acetylglucosamine)-L-alanyl-D-glutamyl-meso-2,6-diaminopimeloyl-D-alanyl-D-alanine. Undecaprenyl-diphospho-N-acetylmuramoyl-L-alanyl-D-glutamyl-meso-2,6-diaminopimeloyl-D-alanyl-D-alanine + UDP-N-acetyl-alpha-D-glucosamine <=> Undecaprenyl-diphospho-N-acetylmuramoyl-(N-acetylglucosamine)-L-alanyl-D-glutamyl-meso-2,6-diaminopimeloyl-D-alanyl-D-alanine + UDP (R05032, EC 2.4.1.227). Catalysed by UDP-N-acetylglucosamine--N-acetylmuramyl-(pentapeptide) pyrophosphoryl-undecaprenol N-acetylglucosamine transferase: murG.
UDP-N-acetyl-3-(1-carboxyvinyl)-D-glucosamine => UDP-N-acetylmuramate. UDP-N-acetylmuramate + NADP+ <=> UDP-N-acetyl-3-(1-carboxyvinyl)-D-glucosamine + NADPH + H+ (R03192, EC 1.3.1.98). Catalysed by UDP-N-acetylmuramate dehydrogenase: murB.
D-Alanine <=> D-Alanyl-D-alanine. ATP + 2 D-Alanine <=> ADP + Orthophosphate + D-Alanyl-D-alanine (R01150, EC 6.3.2.4). Catalysed by D-alanine-D-alanine ligase: ddl (CDVA01_1004).
trans,trans-Farnesyl diphosphate => di-trans,poly-cis-Undecaprenyl diphosphate. trans,trans-Farnesyl diphosphate + 8 Isopentenyl diphosphate <=> di-trans,poly-cis-Undecaprenyl diphosphate + 8 Diphosphate (R06447, EC 2.5.1.31). Catalysed by undecaprenyl diphosphate synthase: CDVA01_1572.
di-trans,poly-cis-Undecaprenyl diphosphate => di-trans,poly-cis-Undecaprenyl phosphate. di-trans,poly-cis-Undecaprenyl diphosphate + H2O <=> di-trans,poly-cis-Undecaprenyl phosphate + Orthophosphate (R05627, EC 3.6.1.27). Catalysed by undecaprenyl-diphosphatase: uppP (CDVA01_1132); undecaprenyl-diphosphatase: CDVA01_2011.

## Other genes on the map
pbp2C (CDVA01_1477): putative penicillin-binding protein 2 [K03587; EC 3.4.16.4]
pbp2A (CDVA01_0043): putative secreted penicillin-binding protein 2 [K05364]
CDVA01_0525: D-alanyl-D-alanine carboxypeptidase [K07258; EC 3.4.16.4]
CDVA01_1836: putative D-Ala D-Ala carboxypeptidase [K07259; EC 3.4.16.4, 3.4.21.-]

## Compounds on the reference map, across all species
UDP-N-acetyl-alpha-D-glucosamine; D-Alanine; trans,trans-Farnesyl diphosphate; UDP-N-acetylmuramoyl-L-alanyl-D-glutamate; D-Alanyl-D-alanine; UDP-N-acetylmuramate; UDP-N-acetylmuramoyl-L-alanine; di-trans,poly-cis-Undecaprenyl diphosphate; UDP-N-acetyl-3-(1-carboxyvinyl)-D-glucosamine; UDPMurNAc(oyl-L-Ala-D-gamma-Glu-L-Lys-D-Ala-D-Ala); MurAc(oyl-L-Ala-D-gamma-Glu-L-Lys-D-Ala-D-Ala)-diphospho-undecaprenol; UDP-N-acetylmuramoyl-L-alanyl-gamma-D-glutamyl-meso-2,6-diaminopimelate; UDP-N-acetylmuramoyl-L-alanyl-D-glutamyl-6-carboxy-L-lysyl-D-alanyl-D-alanine; UDP-N-acetylmuramoyl-L-alanyl-gamma-D-glutamyl-L-lysine; Undecaprenyl-diphospho-N-acetylmuramoyl-(N-acetylglucosamine)-L-alanyl-gamma-D-glutamyl-L-lysyl-D-alanyl-D-alanine; Undecaprenyl-diphospho-N-acetylmuramoyl-(N-acetylglucosamine)-L-alanyl-D-isoglutaminyl-L-lysyl-D-alanyl-D-alanine; Undecaprenyl-diphospho-N-acetylmuramoyl-(N-acetylglucosamine)-L-alanyl-D-isoglutaminyl-L-lysyl-(glycyl)5-D-alanyl-D-alanine; Crosslinked peptidoglycan; Undecaprenyl-diphospho-N-acetylmuramoyl-L-alanyl-D-glutamyl-meso-2,6-diaminopimeloyl-D-alanyl-D-alanine; Undecaprenyl-diphospho-N-acetylmuramoyl-(N-acetylglucosamine)-L-alanyl-D-glutamyl-meso-2,6-diaminopimeloyl-D-alanyl-D-alanine; Undecaprenyl-diphospho-N-acetylmuramoyl-(N-acetylglucosamine)-L-alanyl-D-isoglutaminyl-L-lysyl-(glycyl)-D-alanyl-D-alanine; Undecaprenyl-diphospho-N-acetylmuramoyl-(N-acetylglucosamine)-L-alanyl-D-isoglutaminyl-L-lysyl-(glycyl)3-D-alanyl-D-alanine; Undecaprenyl-diphospho-N-acetylmuramoyl-(N-acetylglucosamine)-L-alanyl-gamma-D-glutamyl-L-lysyl-(L-alanyl-L-alanyl)-D-alanyl-D-alanine; Undecaprenyl-diphospho-N-acetylmuramoyl-(N-acetylglucosamine)-L-alanyl-gamma-D-glutamyl-L-lysyl-(L-alanyl)-D-alanyl-D-alanine; di-trans,poly-cis-Undecaprenyl phosphate; di-trans,poly-cis-Undecaprenol; UDP-N-acetyl-alpha-D-muramoyl-L-alanyl-L-glutamate

## Related pathways
D-Amino acid metabolism; Amino sugar and nucleotide sugar metabolism; Terpenoid backbone biosynthesis
